A KEGG organism pathway
Organism: Oceanimonas sp. AH20CE76 (Prokaryotes > Bacteria > other Gammaproteobacteria > Oceanimonas)
Derived from the reference map by orthology, which does not show that the pathway is active here.
Only part of this genome's gene assignments is listed here.

[Reaction sequence 1]
1. L-Glutamine => Carbamoyl phosphate. 2 ATP + L-Glutamine + HCO3- + H2O <=> 2 ADP + Orthophosphate + L-Glutamate + Carbamoyl phosphate (R00575, EC 6.3.5.5). Catalysed by carbamoyl-phosphate synthase large subunit: carB (N2M06_09835); carbamoyl-phosphate synthase small subunit: carA (N2M06_09840).
2. Carbamoyl phosphate => N-Carbamoyl-L-aspartate. Carbamoyl phosphate + L-Aspartate <=> Orthophosphate + N-Carbamoyl-L-aspartate (R01397, EC 2.1.3.2). Catalysed by aspartate carbamoyltransferase catalytic subunit: pyrB (N2M06_13060); aspartate carbamoyltransferase regulatory subunit: pyrI (N2M06_13065).
3. N-Carbamoyl-L-aspartate => (S)-Dihydroorotate. (S)-Dihydroorotate + H2O <=> N-Carbamoyl-L-aspartate (R01993, EC 3.5.2.3). Catalysed by dihydroorotase: pyrC (N2M06_02005).
4. (S)-Dihydroorotate => Orotate. (S)-Dihydroorotate + Quinone <=> Orotate + Hydroquinone (R01868, EC 1.3.5.2). Catalysed by dihydroorotate dehydrogenase: pyrD (N2M06_07695).
5. Orotate + 5-Phospho-alpha-D-ribose 1-diphosphate => Orotidine 5'-phosphate. Orotidine 5'-phosphate + Diphosphate <=> Orotate + 5-Phospho-alpha-D-ribose 1-diphosphate (R01870, EC 2.4.2.10). Catalysed by orotate phosphoribosyltransferase: pyrE (N2M06_15090).
6. Orotidine 5'-phosphate => UMP. Orotidine 5'-phosphate <=> UMP + CO2 (R00965, EC 4.1.1.23). Catalysed by orotidine-5'-phosphate decarboxylase: pyrF (N2M06_09350).

[Reaction sequence 2 (genes listed for only part of it)]
1. Sulfur-carrier protein => Adenylyl-[sulfur-carrier protein]. Sulfur-carrier protein + ATP <=> Adenylyl-[sulfur-carrier protein] + Diphosphate (R07459, EC 2.7.7.73). Catalysed by sulfur carrier protein ThiS adenylyltransferase: moeB (N2M06_15610).
2. Adenylyl-[sulfur-carrier protein] => Thiocarboxy-[sulfur-carrier protein]. [Enzyme]-S-sulfanylcysteine + Adenylyl-[sulfur-carrier protein] + Reduced acceptor <=> AMP + Thiocarboxy-[sulfur-carrier protein] + [Enzyme]-cysteine + Acceptor (R07461, EC 2.8.1.4). Catalysed by tRNA uracil 4-sulfurtransferase: thiI (N2M06_11895).
3. New starting compound: L-Tyrosine => Iminoglycine. L-Tyrosine + S-Adenosyl-L-methionine + Reduced acceptor <=> Iminoglycine + 4-Cresol + 5'-Deoxyadenosine + L-Methionine + Acceptor (R10246, EC 4.1.99.19). Catalysed by 2-iminoacetate synthase: thiH (N2M06_15595).
4. 1-Deoxy-D-xylulose 5-phosphate + Iminoglycine + Thiocarboxy-[sulfur-carrier protein] => 2-[(2R,5Z)-2-Carboxy-4-methylthiazol-5(2H)-ylidene]ethyl phosphate. Reaction R10247.
5. 2-[(2R,5Z)-2-Carboxy-4-methylthiazol-5(2H)-ylidene]ethyl phosphate => 2-(2-Carboxy-4-methylthiazol-5-yl)ethyl phosphate. Reaction R09977.
6. New starting compound: Aminoimidazole ribotide => 4-Amino-2-methyl-5-(phosphooxymethyl)pyrimidine. Aminoimidazole ribotide + S-Adenosyl-L-methionine <=> 4-Amino-2-methyl-5-(phosphooxymethyl)pyrimidine + 5'-Deoxyadenosine + L-Methionine + Formate + CO (R03472, EC 4.1.99.17). Catalysed by phosphomethylpyrimidine synthase: thiC (N2M06_15620).
7. 4-Amino-2-methyl-5-(phosphooxymethyl)pyrimidine => 4-Amino-5-hydroxymethyl-2-methylpyrimidine diphosphate. Reaction R04509.
8. 4-Amino-5-hydroxymethyl-2-methylpyrimidine diphosphate + 2-(2-Carboxy-4-methylthiazol-5-yl)ethyl phosphate => Thiamin monophosphate. Reaction R10712.
9. Thiamin monophosphate => Thiamin diphosphate. ATP + Thiamin monophosphate <=> ADP + Thiamin diphosphate (R00617, EC 2.7.4.16). Catalysed by thiamine-monophosphate kinase: thiL (N2M06_12090).

[Reaction sequence 3]
1. UMP <=> UDP. ATP + UMP <=> ADP + UDP (R00158, EC 2.7.4.22). Catalysed by uridylate kinase: pyrH (N2M06_10920).
2. UDP <=> UTP. ATP + UDP <=> ADP + UTP (R00156, EC 2.7.4.6). Catalysed by nucleoside-diphosphate kinase: ndk (N2M06_11245).
3. UTP => CTP. ATP + UTP + Ammonia <=> ADP + Orthophosphate + CTP (R00571, EC 6.3.4.2). Catalysed by CTP synthase: pyrG (N2M06_03440). Alternatively: ATP + UTP + L-Glutamine + H2O <=> ADP + Orthophosphate + CTP + L-Glutamate (R00573, EC 6.3.4.2). Catalysed by CTP synthase: pyrG.
4. CTP <=> CDP. ATP + CDP <=> ADP + CTP (R00570, EC 2.7.4.6). Catalysed by nucleoside-diphosphate kinase: ndk.

[Reaction sequence 4]
1. Pimeloyl-[acyl-carrier protein] => 8-Amino-7-oxononanoate. Pimeloyl-[acyl-carrier protein] + L-Alanine <=> 8-Amino-7-oxononanoate + Acyl-carrier protein + CO2 (R10124, EC 2.3.1.47). Catalysed by 8-amino-7-oxononanoate synthase: bioF (N2M06_09270).
2. New starting compound: Pimeloyl-CoA => 8-Amino-7-oxononanoate. Pimeloyl-CoA + L-Alanine <=> 8-Amino-7-oxononanoate + CoA + CO2 (R03210, EC 2.3.1.47). Catalysed by 8-amino-7-oxononanoate synthase: bioF.
3. 8-Amino-7-oxononanoate => 7,8-Diaminononanoate. S-Adenosyl-L-methionine + 8-Amino-7-oxononanoate <=> S-Adenosyl-4-methylthio-2-oxobutanoate + 7,8-Diaminononanoate (R03231, EC 2.6.1.62). Catalysed by adenosylmethionine---8-amino-7-oxononanoate aminotransferase: bioA (N2M06_09280).
4. 7,8-Diaminononanoate => Dethiobiotin. ATP + 7,8-Diaminononanoate + CO2 <=> ADP + Orthophosphate + Dethiobiotin (R03182, EC 6.3.3.3). Catalysed by dethiobiotin synthetase: bioD (N2M06_09260).
5. Dethiobiotin => Biotin. Dethiobiotin + Sulfur donor + 2 S-Adenosyl-L-methionine + 2 e- + 2 H+ <=> Biotin + 2 L-Methionine + 2 5'-Deoxyadenosine (R01078, EC 2.8.1.6). Catalysed by biotin synthase: bioB (N2M06_09275).

[Reaction sequence 5 (genes listed for only part of it)]
1. D-Erythrose 4-phosphate <=> 4-Phospho-D-erythronate. D-Erythrose 4-phosphate + NAD+ + H2O <=> 4-Phospho-D-erythronate + NADH + H+ (R01825, EC 1.2.1.72). Catalysed by D-erythrose 4-phosphate dehydrogenase: epd (N2M06_10990).
2. 4-Phospho-D-erythronate <=> 2-Oxo-3-hydroxy-4-phosphobutanoate. Reaction R04210.
3. 2-Oxo-3-hydroxy-4-phosphobutanoate <=> O-Phospho-4-hydroxy-L-threonine. O-Phospho-4-hydroxy-L-threonine + 2-Oxoglutarate <=> 2-Oxo-3-hydroxy-4-phosphobutanoate + L-Glutamate (R05085, EC 2.6.1.52). Catalysed by phosphoserine aminotransferase: serC (N2M06_06685).
4. O-Phospho-4-hydroxy-L-threonine => 2-Amino-3-oxo-4-phosphonooxybutyrate. O-Phospho-4-hydroxy-L-threonine + NAD+ <=> 2-Amino-3-oxo-4-phosphonooxybutyrate + NADH + H+ (R05681, EC 1.1.1.262). Catalysed by 4-hydroxythreonine-4-phosphate dehydrogenase: pdxA (N2M06_12510).
5. 2-Amino-3-oxo-4-phosphonooxybutyrate => 3-Amino-2-oxopropyl phosphate. 2-Amino-3-oxo-4-phosphonooxybutyrate <=> 3-Amino-2-oxopropyl phosphate + CO2 (R07406, EC 1.1.1.262). Catalysed by 4-hydroxythreonine-4-phosphate dehydrogenase: pdxA.
6. 3-Amino-2-oxopropyl phosphate => Pyridoxine phosphate. Reaction R05838.
7. Pyridoxine phosphate => Pyridoxal phosphate. Pyridoxine phosphate + Oxygen <=> Hydrogen peroxide + Pyridoxal phosphate (R00278, EC 1.4.3.5). Catalysed by pyridoxamine 5'-phosphate oxidase: pdxH (N2M06_10470).

[Reaction sequence 6 (genes listed for only part of it)]
1. IMP => N6-(1,2-Dicarboxyethyl)-AMP. Reaction R01135.
2. N6-(1,2-Dicarboxyethyl)-AMP => AMP. N6-(1,2-Dicarboxyethyl)-AMP <=> Fumarate + AMP (R01083, EC 4.3.2.2). Catalysed by adenylosuccinate lyase: purB (N2M06_10960).
3. AMP => ADP. Reaction R00127 or R00333.
4. ADP => ATP. ATP + NDP <=> ADP + Nucleoside triphosphate (R00331, EC 2.7.4.6). Catalysed by nucleoside-diphosphate kinase: ndk.

[Reaction sequence 7]
1. L-Glutamate => gamma-L-Glutamyl-L-cysteine. ATP + L-Glutamate + L-Cysteine <=> ADP + Orthophosphate + gamma-L-Glutamyl-L-cysteine (R00894, EC 6.3.2.2). Catalysed by glutamate---cysteine ligase: gshA (N2M06_13220).
2. gamma-L-Glutamyl-L-cysteine => Glutathione. ATP + gamma-L-Glutamyl-L-cysteine + Glycine <=> ADP + Orthophosphate + Glutathione (R00497, EC 6.3.2.3). Catalysed by glutathione synthase: gshB (N2M06_05855).

[Reaction sequence 8 (genes listed for only part of it)]
1. Octanoyl-[acp] => [Lipoyl-carrier protein E2]-N6-octanoyl-L-lysine. Reaction R12427.
2. [Lipoyl-carrier protein E2]-N6-octanoyl-L-lysine => Enzyme N6-(dihydrolipoyl)lysine. [Lipoyl-carrier protein E2]-N6-octanoyl-L-lysine + [Fe-S] cluster scaffold protein carrying a [4Fe-4S]2+ cluster + 2 S-Adenosyl-L-methionine + 2 Reduced [2Fe-2S] ferredoxin + 8 H+ <=> Enzyme N6-(dihydrolipoyl)lysine + [Fe-S] cluster scaffold protein + 2 Hydrogen sulfide + 4 Fe2+ + 2 L-Methionine + 2 5'-Deoxyadenosine + 2 Oxidized [2Fe-2S] ferredoxin (R12423, EC 2.8.1.8). Catalysed by lipoyl synthase: lipA (N2M06_11715).
3. From the substrate of step 1: Octanoyl-[acp] => [Glycine cleavage system H]-N6-octanoyl-L-lysine. Reaction R12428.
4. [Glycine cleavage system H]-N6-octanoyl-L-lysine => Dihydrolipoylprotein. [Glycine cleavage system H]-N6-octanoyl-L-lysine + [Fe-S] cluster scaffold protein carrying a [4Fe-4S]2+ cluster + 2 S-Adenosyl-L-methionine + 2 Reduced [2Fe-2S] ferredoxin + 8 H+ <=> Dihydrolipoylprotein + [Fe-S] cluster scaffold protein + 2 Hydrogen sulfide + 4 Fe2+ + 2 L-Methionine + 2 5'-Deoxyadenosine + 2 Oxidized [2Fe-2S] ferredoxin (R12424, EC 2.8.1.8). Catalysed by lipoyl synthase: lipA.

[Reaction sequence 9 (genes listed for only part of it)]
1. L-Glutamate => L-Glutamyl-tRNA(Glu). tRNA(Glu) + L-Glutamate + ATP <=> L-Glutamyl-tRNA(Glu) + Diphosphate + AMP (R05578, EC 6.1.1.17). Catalysed by glutamyl-tRNA synthetase: gltX (N2M06_12405).
2. L-Glutamyl-tRNA(Glu) => (S)-4-Amino-5-oxopentanoate. L-Glutamyl-tRNA(Glu) + NADPH + H+ <=> (S)-4-Amino-5-oxopentanoate + tRNA(Glu) + NADP+ (R04109, EC 1.2.1.70). Catalysed by glutamyl-tRNA reductase: hemA (N2M06_11545).
3. (S)-4-Amino-5-oxopentanoate => 5-Aminolevulinate. Reaction R02272.
4. 5-Aminolevulinate => Porphobilinogen. 2 5-Aminolevulinate <=> Porphobilinogen + 2 H2O (R00036, EC 4.2.1.24). Catalysed by porphobilinogen synthase: hemB (N2M06_01750).
5. Porphobilinogen => Hydroxymethylbilane. 4 Porphobilinogen + H2O <=> Hydroxymethylbilane + 4 Ammonia (R00084, EC 2.5.1.61). Catalysed by hydroxymethylbilane synthase: hemC (N2M06_00475).
6. Hydroxymethylbilane => Uroporphyrinogen III. Reaction R03165.
7. Uroporphyrinogen III => Coproporphyrinogen III. Uroporphyrinogen III <=> Coproporphyrinogen III + 4 CO2 (R03197, EC 4.1.1.37). Catalysed by uroporphyrinogen decarboxylase: hemE (N2M06_12900).
8. Coproporphyrinogen III => Protoporphyrinogen IX. Coproporphyrinogen III + Oxygen <=> Protoporphyrinogen IX + 2 CO2 + 2 H2O (R03220, EC 1.3.3.3). Catalysed by coproporphyrinogen III oxidase: hemF (N2M06_02375). Alternatively: Coproporphyrinogen III + 2 S-Adenosyl-L-methionine <=> Protoporphyrinogen IX + 2 CO2 + 2 L-Methionine + 2 5'-Deoxyadenosine (R06895, EC 1.3.98.3). Catalysed by oxygen-independent coproporphyrinogen III oxidase: hemN (N2M06_00675).
9. Protoporphyrinogen IX => Protoporphyrin. Protoporphyrinogen IX + 3 Quinone <=> Protoporphyrin + 3 Hydroquinone (R09489, EC 1.3.5.3). Catalysed by menaquinone-dependent protoporphyrinogen oxidase: hemG (N2M06_15700).
10. Protoporphyrin => Heme. Reaction R00310.

[Reaction sequence 10 (genes listed for only part of it)]
1. L-Glutamyl-tRNA(Glu) => (S)-4-Amino-5-oxopentanoate. Reaction R04109 (hemA), as in step 2 of reaction sequence 9.
2. (S)-4-Amino-5-oxopentanoate => 5-Aminolevulinate. Reaction R02272.
3. 5-Aminolevulinate => Porphobilinogen. Reaction R00036 (hemB), as in step 4 of reaction sequence 9.
4. Porphobilinogen => Hydroxymethylbilane. Reaction R00084 (hemC), as in step 5 of reaction sequence 9.
5. Hydroxymethylbilane => Uroporphyrinogen III. Reaction R03165.
6. Uroporphyrinogen III => Precorrin 2. 2 S-Adenosyl-L-methionine + Uroporphyrinogen III <=> 2 S-Adenosyl-L-homocysteine + Precorrin 2 (R03194, EC 2.1.1.107). Catalysed by uroporphyrin-III C-methyltransferase / precorrin-2 dehydrogenase / sirohydrochlorin ferrochelatase: cysG (N2M06_14755).
7. Precorrin 2 => Sirohydrochlorin. Precorrin 2 + NAD+ <=> Sirohydrochlorin + NADH + H+ (R03947, EC 1.3.1.76). Catalysed by uroporphyrin-III C-methyltransferase / precorrin-2 dehydrogenase / sirohydrochlorin ferrochelatase: cysG.
8. Sirohydrochlorin => Siroheme. Siroheme + 2 H+ <=> Fe2+ + Sirohydrochlorin (R02864, EC 4.99.1.4). Catalysed by uroporphyrin-III C-methyltransferase / precorrin-2 dehydrogenase / sirohydrochlorin ferrochelatase: cysG.

[Reaction sequence 11 (genes listed for only part of it)]
1. GTP => 2,5-Diamino-6-(5-phospho-D-ribosylamino)pyrimidin-4(3H)-one. GTP + 4 H2O <=> Formate + 2,5-Diamino-6-(5-phospho-D-ribosylamino)pyrimidin-4(3H)-one + 2 Orthophosphate (R00425, EC 3.5.4.25). Catalysed by GTP cyclohydrolase II: ribA (N2M06_09380); 3,4-dihydroxy 2-butanone 4-phosphate synthase / GTP cyclohydrolase II: ribBA (N2M06_12135).
2. 2,5-Diamino-6-(5-phospho-D-ribosylamino)pyrimidin-4(3H)-one => Dihydroneopterin phosphate. Reaction R11072.
3. Dihydroneopterin phosphate => 7,8-Dihydroneopterin. Reaction R04621.
4. 7,8-Dihydroneopterin => 6-(Hydroxymethyl)-7,8-dihydropterin. 7,8-Dihydroneopterin <=> Glycolaldehyde + 6-(Hydroxymethyl)-7,8-dihydropterin (R03504, EC 4.1.2.25). Catalysed by 7,8-dihydroneopterin aldolase/epimerase/oxygenase: folB (N2M06_02855).
5. 6-(Hydroxymethyl)-7,8-dihydropterin => 6-Hydroxymethyl-7,8-dihydropterin diphosphate. ATP + 6-(Hydroxymethyl)-7,8-dihydropterin <=> AMP + 6-Hydroxymethyl-7,8-dihydropterin diphosphate (R03503, EC 2.7.6.3). Catalysed by 2-amino-4-hydroxy-6-hydroxymethyldihydropteridine diphosphokinase: folK (N2M06_14700).
6. From the product of step 4: 6-(Hydroxymethyl)-7,8-dihydropterin => Dihydropteroate. 6-(Hydroxymethyl)-7,8-dihydropterin + 4-Aminobenzoate <=> Dihydropteroate + H2O (R03066, EC 2.5.1.15). Catalysed by dihydropteroate synthase: folP (N2M06_10550).
7. From the product of step 5: 6-Hydroxymethyl-7,8-dihydropterin diphosphate => Dihydropteroate. 6-Hydroxymethyl-7,8-dihydropterin diphosphate + 4-Aminobenzoate <=> Diphosphate + Dihydropteroate (R03067, EC 2.5.1.15). Catalysed by dihydropteroate synthase: folP.
8. Dihydropteroate => Dihydrofolate. Reaction R02237.
9. Dihydrofolate <=> Tetrahydrofolate. Tetrahydrofolate + NAD+ <=> Dihydrofolate + NADH + H+ (R00936, EC 1.5.1.3). Catalysed by dihydrofolate reductase: folA (N2M06_12530). Alternatively: Tetrahydrofolate + NADP+ <=> Dihydrofolate + NADPH + H+ (R00939, EC 1.5.1.3). Catalysed by dihydrofolate reductase: folA.

[Reaction sequence 12 (genes listed for only part of it)]
1. GTP => (8S)-3',8-Cyclo-7,8-dihydroguanosine 5'-triphosphate. GTP + S-Adenosyl-L-methionine + Reduced acceptor <=> (8S)-3',8-Cyclo-7,8-dihydroguanosine 5'-triphosphate + 5'-Deoxyadenosine + L-Methionine + Acceptor (R09394, EC 4.1.99.22). Catalysed by GTP 3',8-cyclase: moaA (N2M06_06925).
2. (8S)-3',8-Cyclo-7,8-dihydroguanosine 5'-triphosphate => Precursor Z. (8S)-3',8-Cyclo-7,8-dihydroguanosine 5'-triphosphate + H2O <=> Precursor Z + Diphosphate (R11372, EC 4.6.1.17). Catalysed by cyclic pyranopterin monophosphate synthase: moaC (N2M06_06960).
3. Precursor Z => Molybdopterin. Precursor Z + 2 Thiocarboxy-[sulfur-carrier protein] <=> Molybdopterin + 2 Sulfur-carrier protein (R09395, EC 2.8.1.12). Catalysed by molybdopterin synthase catalytic subunit: moaE (N2M06_06970).
4. Molybdopterin => Adenylated molybdopterin. ATP + Molybdopterin <=> Diphosphate + Adenylated molybdopterin (R09726, EC 2.7.7.75). Catalysed by molybdopterin adenylyltransferase: moaB (N2M06_06955).
5. Adenylated molybdopterin => Molybdoenzyme molybdenum cofactor. Reaction R09735.

[Reaction sequence 13 (genes listed for only part of it)]
1. Tetrahydrofolate => 5,10-Methylenetetrahydrofolate. 5,10-Methylenetetrahydrofolate + Glycine + H2O <=> Tetrahydrofolate + L-Serine (R00945, EC 2.1.2.1). Catalysed by glycine hydroxymethyltransferase: glyA (N2M06_12155).
2. 5,10-Methylenetetrahydrofolate <=> 5,10-Methenyltetrahydrofolate. 5,10-Methylenetetrahydrofolate + NADP+ <=> 5,10-Methenyltetrahydrofolate + NADPH (R01220, EC 1.5.1.5). Catalysed by methylenetetrahydrofolate dehydrogenase (NADP+) / methenyltetrahydrofolate cyclohydrolase: folD (N2M06_05535).
3. 5,10-Methenyltetrahydrofolate <=> 10-Formyltetrahydrofolate. 5,10-Methenyltetrahydrofolate + H2O <=> 10-Formyltetrahydrofolate + H+ (R01655, EC 3.5.4.9). Catalysed by methylenetetrahydrofolate dehydrogenase (NADP+) / methenyltetrahydrofolate cyclohydrolase: folD.
4. 10-Formyltetrahydrofolate => Tetrahydrofolate. Reaction R00943.

[Reaction sequence 14 (genes listed for only part of it)]
1. L-Valine <=> 3-Methyl-2-oxobutanoic acid. Reaction R01214.
2. 3-Methyl-2-oxobutanoic acid => 2-Dehydropantoate. 5,10-Methylenetetrahydrofolate + 3-Methyl-2-oxobutanoic acid + H2O <=> Tetrahydrofolate + 2-Dehydropantoate (R01226, EC 2.1.2.11). Catalysed by 3-methyl-2-oxobutanoate hydroxymethyltransferase: panB (N2M06_14705).
3. 2-Dehydropantoate => (R)-Pantoate. Reaction R02472.
4. New starting compound: L-Aspartate => beta-Alanine. L-Aspartate <=> beta-Alanine + CO2 (R00489, EC 4.1.1.11). Catalysed by aspartate 1-decarboxylase: panD (N2M06_14715).
5. (R)-Pantoate + beta-Alanine => Pantothenate. ATP + (R)-Pantoate + beta-Alanine <=> AMP + Diphosphate + Pantothenate (R02473, EC 6.3.2.1). Catalysed by pantoate--beta-alanine ligase: panC (N2M06_14710).

[Further reactions]
* (1R,6R)-6-Hydroxy-2-succinylcyclohexa-2,4-diene-1-carboxylate => 2-Succinylbenzoate. 2-Succinylbenzoate + H2O <=> (1R,6R)-6-Hydroxy-2-succinylcyclohexa-2,4-diene-1-carboxylate (R04031, EC 4.2.1.113). Catalysed by o-succinylbenzoate synthase: N2M06_15630.
* Malonyl-[acyl-carrier protein] => Malonyl-[acp] methyl ester. S-Adenosyl-L-methionine + Malonyl-[acyl-carrier protein] <=> S-Adenosyl-L-homocysteine + Malonyl-[acp] methyl ester (R09543, EC 2.1.1.197). Catalysed by malonyl-CoA O-methyltransferase: bioC (N2M06_09265).
* Malonyl-[acp] methyl ester => 3-Ketoglutaryl-[acp] methyl ester. Malonyl-[acp] methyl ester + Malonyl-[acyl-carrier protein] <=> 3-Ketoglutaryl-[acp] methyl ester + CO2 + Acyl-carrier protein (R10115, EC 2.3.1.179, 2.3.1.41). Catalysed by 3-oxoacyl-[acyl-carrier-protein] synthase I: fabB (N2M06_09470); 3-oxoacyl-[acyl-carrier-protein] synthase II: fabF (N2M06_08280).
* Glutaryl-[acp] methyl ester => 3-Ketopimeloyl-[acp] methyl ester. Glutaryl-[acp] methyl ester + Malonyl-[acyl-carrier protein] <=> 3-Ketopimeloyl-[acp] methyl ester + CO2 + Acyl-carrier protein (R10119, EC 2.3.1.179, 2.3.1.41). Catalysed by 3-oxoacyl-[acyl-carrier-protein] synthase I: fabB; 3-oxoacyl-[acyl-carrier-protein] synthase II: fabF.
* Pimeloyl-[acyl-carrier protein] methyl ester => Pimeloyl-[acyl-carrier protein]. Pimeloyl-[acyl-carrier protein] methyl ester + H2O <=> Pimeloyl-[acyl-carrier protein] + Methanol (R09725, EC 3.1.1.85). Catalysed by pimeloyl-[acyl-carrier protein] methyl ester esterase: bioH (N2M06_00900).
* 2,5-Diamino-6-(5-phospho-D-ribosylamino)pyrimidin-4(3H)-one => 5-Amino-6-(5'-phosphoribosylamino)uracil. 2,5-Diamino-6-(5-phospho-D-ribosylamino)pyrimidin-4(3H)-one + H2O <=> 5-Amino-6-(5'-phosphoribosylamino)uracil + Ammonia (R03459, EC 3.5.4.26). Catalysed by diaminohydroxyphosphoribosylaminopyrimidine deaminase / 5-amino-6-(5-phosphoribosylamino)uracil reductase: ribD (N2M06_12145).
* 5-Amino-6-(5'-phosphoribosylamino)uracil => 5-Amino-6-(5'-phospho-D-ribitylamino)uracil. 5-Amino-6-(5'-phospho-D-ribitylamino)uracil + NADP+ <=> 5-Amino-6-(5'-phosphoribosylamino)uracil + NADPH + H+ (R03458, EC 1.1.1.193). Catalysed by diaminohydroxyphosphoribosylaminopyrimidine deaminase / 5-amino-6-(5-phosphoribosylamino)uracil reductase: ribD.
* D-Ribulose 5-phosphate => L-3,4-Dihydroxybutan-2-one 4-phosphate. D-Ribulose 5-phosphate <=> L-3,4-Dihydroxybutan-2-one 4-phosphate + Formate (R07281, EC 4.1.99.12). Catalysed by 3,4-dihydroxy 2-butanone 4-phosphate synthase / GTP cyclohydrolase II: ribBA.
* 5-Amino-6-(1-D-ribitylamino)uracil + L-3,4-Dihydroxybutan-2-one 4-phosphate => 6,7-Dimethyl-8-(D-ribityl)lumazine. 5-Amino-6-(1-D-ribitylamino)uracil + L-3,4-Dihydroxybutan-2-one 4-phosphate <=> 6,7-Dimethyl-8-(D-ribityl)lumazine + 2 H2O + Orthophosphate (R04457, EC 2.5.1.78). Catalysed by 6,7-dimethyl-8-ribityllumazine synthase: ribE (N2M06_12100).
* 1,4-Dihydroxy-2-naphthoate + all-trans-Polyprenyl diphosphate => Demethylmenaquinol. all-trans-Polyprenyl diphosphate + 1,4-Dihydroxy-2-naphthoate <=> Demethylmenaquinol + Diphosphate + CO2 (R10757, EC 2.5.1.74). Catalysed by 1,4-dihydroxy-2-naphthoate polyprenyltransferase: menA (N2M06_15625).
* 2-Polyprenyl-6-hydroxyphenol => 2-Polyprenyl-6-methoxyphenol. 2-Polyprenyl-6-hydroxyphenol + S-Adenosyl-L-methionine <=> 2-Polyprenyl-6-methoxyphenol + S-Adenosyl-L-homocysteine (R08769, EC 2.1.1.222). Catalysed by 2-polyprenyl-6-hydroxyphenyl methylase / 3-demethylubiquinone-9 3-methyltransferase: ubiG (N2M06_06675).
* 2-Polyprenyl-6-methoxyphenol => 2-Methoxy-6-all-trans-polyprenyl-1,4-benzoquinol. 2-Polyprenyl-6-methoxyphenol + Oxygen <=> 2-Methoxy-6-all-trans-polyprenyl-1,4-benzoquinol + H2O (R12658, EC 1.14.13.-). Catalysed by 2-octaprenyl-6-methoxyphenol hydroxylase: ubiH (N2M06_10365).
* 3-Demethylubiquinol => Ubiquinol. S-Adenosyl-L-methionine + 3-Demethylubiquinol <=> S-Adenosyl-L-homocysteine + Ubiquinol (R12657, EC 2.1.1.64). Catalysed by 2-polyprenyl-6-hydroxyphenyl methylase / 3-demethylubiquinone-9 3-methyltransferase: ubiG.
* Cob(II)yrinate a,c diamide => Adenosyl cobyrinate a,c diamide. 2 ATP + 2 Cob(II)yrinate a,c diamide + [Reduced NADPH---hemoprotein reductase] <=> 2 Triphosphate + 2 Adenosyl cobyrinate a,c diamide + [Oxidized NADPH---hemoprotein reductase] (R12184, EC 2.5.1.17). Catalysed by cob(I)alamin adenosyltransferase: cobO (N2M06_09135).
* Adenosine-GDP-cobinamide + alpha-Ribazole => Cobamide coenzyme. Cobamide coenzyme + GMP <=> Adenosine-GDP-cobinamide + alpha-Ribazole (R05223, EC 2.7.8.26). Catalysed by adenosylcobinamide-GDP ribazoletransferase: cobS (N2M06_09215).
* Nicotinate D-ribonucleotide => Deamino-NAD+. ATP + Nicotinate D-ribonucleotide <=> Diphosphate + Deamino-NAD+ (R03005, EC 2.7.7.18). Catalysed by nicotinate-nucleotide adenylyltransferase: nadD (N2M06_11665).
* D-Glucose 1-phosphate => UDP-glucose. UTP + D-Glucose 1-phosphate <=> Diphosphate + UDP-glucose (R00289, EC 2.7.7.9). Catalysed by UTP--glucose-1-phosphate uridylyltransferase: galU (N2M06_10300).
* Pantetheine 4'-phosphate => Dephospho-CoA. ATP + Pantetheine 4'-phosphate <=> Diphosphate + Dephospho-CoA (R03035, EC 2.7.7.3). Catalysed by pantetheine-phosphate adenylyltransferase: coaD (N2M06_15045).
* Iminoaspartate => Quinolinate. Quinolinate + 2 H2O + Orthophosphate <=> Iminoaspartate + Glycerone phosphate (R04292, EC 2.5.1.72). Catalysed by quinolinate synthase: nadA (N2M06_09975).
* Pantothenate => D-4'-Phosphopantothenate. ATP + Pantothenate <=> ADP + D-4'-Phosphopantothenate (R03018, EC 2.7.1.33). Catalysed by type I pantothenate kinase: coaA (N2M06_14850).
* 8-Amino-7-(carboxyamino)nonanoate => Dethiobiotin. 8-Amino-7-(carboxyamino)nonanoate + ATP <=> Dethiobiotin + ADP + Orthophosphate (R12934, EC 6.3.3.3). Catalysed by dethiobiotin synthetase: bioD.
* Chorismate => 4-Amino-4-deoxychorismate. Chorismate + L-Glutamine <=> 4-Amino-4-deoxychorismate + L-Glutamate (R01716, EC 2.6.1.85). Catalysed by para-aminobenzoate synthetase component I: pabB (N2M06_08520).
* 4-Amino-4-deoxychorismate => 4-Aminobenzoate. 4-Amino-4-deoxychorismate <=> 4-Aminobenzoate + Pyruvate (R05553, EC 4.1.3.38). Catalysed by 4-amino-4-deoxychorismate lyase: pabC (N2M06_08275).
* Heme => Heme O. Heme + H2O + trans,trans-Farnesyl diphosphate <=> Heme O + Diphosphate (R07411, EC 2.5.1.141). Catalysed by heme o synthase: cyoE (N2M06_01005), cyoE (N2M06_01210).
* 7,8-Dihydroneopterin 3'-triphosphate => 6-Pyruvoyltetrahydropterin. 7,8-Dihydroneopterin 3'-triphosphate <=> 6-Pyruvoyltetrahydropterin + Triphosphate (R04286, EC 4.2.3.12). Catalysed by 6-pyruvoyltetrahydropterin/6-carboxytetrahydropterin synthase: queD (N2M06_09635).
* NAD+ => NADP+. ATP + NAD+ <=> ADP + NADP+ (R00104, EC 2.7.1.23). Catalysed by NAD+ kinase: nadK (N2M06_10595).
* Dihydrofolate <=> Folate. Dihydrofolate + NAD+ <=> Folate + NADH + H+ (R02235, EC 1.5.1.3). Catalysed by dihydrofolate reductase: folA.
* Folate => Tetrahydrofolate. Tetrahydrofolate + 2 NAD+ <=> Folate + 2 NADH + 2 H+ (R00937, EC 1.5.1.3). Catalysed by dihydrofolate reductase: folA.
* Folate => Tetrahydrofolate. Tetrahydrofolate + 2 NADP+ <=> Folate + 2 NADPH + 2 H+ (R00940, EC 1.5.1.3). Catalysed by dihydrofolate reductase: folA.
* Dihydrofolate <=> Folate. Dihydrofolate + NADP+ <=> Folate + NADPH + H+ (R02236, EC 1.5.1.3). Catalysed by dihydrofolate reductase: folA.
* Enzyme N6-(dihydrolipoyl)lysine <=> Enzyme N6-(lipoyl)lysine. Enzyme N6-(dihydrolipoyl)lysine + NAD+ <=> Enzyme N6-(lipoyl)lysine + NADH + H+ (R07618, EC 1.8.1.4). Catalysed by dihydrolipoyl dehydrogenase: lpdA (N2M06_03260).
* L-Methionine => S-Adenosyl-L-methionine. Orthophosphate + Diphosphate + S-Adenosyl-L-methionine <=> ATP + L-Methionine + H2O (R00177, EC 2.5.1.6). Catalysed by S-adenosylmethionine synthetase: metK (N2M06_05880).
* Nicotinate => Nicotinate D-ribonucleotide. Nicotinate D-ribonucleotide + Diphosphate + ADP + Orthophosphate <=> Nicotinate + 5-Phospho-alpha-D-ribose 1-diphosphate + ATP + H2O + H+ (R01724, EC 6.3.4.21). Catalysed by nicotinate phosphoribosyltransferase: pncB (N2M06_04020).
* Cob(I)alamin => Cobamide coenzyme. ATP + Cob(I)alamin <=> Triphosphate + Cobamide coenzyme (R01492, EC 2.5.1.17). Catalysed by cob(I)alamin adenosyltransferase: cobO.
* 7,8-Dihydrobiopterin => Tetrahydrobiopterin. Tetrahydrobiopterin + NADP+ <=> 7,8-Dihydrobiopterin + NADPH + H+ (R11765, EC 1.5.1.3). Catalysed by dihydrofolate reductase: folA.

This pathway is Biosynthesis of cofactors - Oceanimonas sp. AH20CE76.
KEGG pathway ocj01240
Class: Pathway map

[Modules complete in this genome]
* Thiamine biosynthesis, prokaryotes, AIR (+ DXP/tyrosine) => TMP/TPP (M00127)
* Adenine ribonucleotide biosynthesis, IMP => ADP,ATP (M00049)
* De novo pyrimidine biosynthesis, glutamine (+ PRPP) => UMP (M00051)
* Pyrimidine ribonucleotide biosynthesis, UMP => UDP/UTP,CDP/CTP (M00052)
* Glutathione biosynthesis, glutamate => glutathione (M00118)
* Coenzyme A biosynthesis, pantothenate => CoA (M00120)
* Biotin biosynthesis, pimeloyl-ACP/CoA => biotin (M00123)
* Pyridoxal phosphate biosynthesis, erythrose-4P => pyridoxal-P (M00124)
* Lipoic acid biosynthesis, plants and bacteria, octanoyl-ACP => dihydrolipoyl-E2/H (M00881)
